Taurine and hypotaurine metabolism - Mycobacterium sp. MOTT36Y
KEGG pathway mmm00430
Organism: Mycobacterium sp. MOTT36Y (Prokaryotes > Bacteria > Actinomycetota > Mycobacterium)
Derived from the reference map by orthology, which does not show that the pathway is active here.
Class: Metabolism > Metabolism of other amino acids

Phosphate acetyltransferase-acetate kinase pathway, acetyl-CoA => acetate (module M00579, complete in this genome)
Step 1: Acetyl-CoA <=> Acetyl phosphate. Acetyl-CoA + Orthophosphate <=> CoA + Acetyl phosphate (R00230, EC 2.3.1.8). Catalysed by phosphate acetyltransferase: W7S_23440.
Step 2: Acetyl phosphate <=> Acetate. ATP + Acetate <=> ADP + Acetyl phosphate (R00315, EC 2.7.2.1). Catalysed by acetate kinase: W7S_23435.

Further reactions
L-Cysteate => Taurine. L-Cysteate <=> Taurine + CO2 (R01682, EC 4.1.1.15). Catalysed by glutamate decarboxylase: W7S_21285.
L-Glutamate => 2-Oxoglutarate. L-Glutamate + NAD+ + H2O <=> 2-Oxoglutarate + Ammonia + NADH + H+ (R00243, EC 1.4.1.2). Catalysed by glutamate dehydrogenase: W7S_07455.
Taurine => 5-L-Glutamyl-taurine. (5-L-Glutamyl)-peptide + Taurine <=> Peptide + 5-L-Glutamyl-taurine (R01687, EC 2.3.2.2). Catalysed by gamma-glutamyltranspeptidase / glutathione hydrolase: W7S_03000.
L-Alanine <=> Pyruvate. L-Alanine + NAD+ + H2O <=> Pyruvate + Ammonia + NADH + H+ (R00396, EC 1.4.1.1). Catalysed by alanine dehydrogenase: W7S_17500.
3-Sulfino-L-alanine => Hypotaurine. 3-Sulfino-L-alanine <=> Hypotaurine + CO2 (R02466, EC 4.1.1.15). Catalysed by glutamate decarboxylase: W7S_21285.

Compounds on the reference map, across all species
Pyruvate; Acetyl-CoA; L-Glutamate; 2-Oxoglutarate; Acetate; L-Alanine; Acetaldehyde; Sulfite; L-Cysteine; Acetyl phosphate; Taurine; L-Cysteate; Hypotaurine; Sulfoacetaldehyde; 3-Sulfino-L-alanine; Cysteamine; Taurocyamine; N-Phosphotaurocyamine; Taurocholate; 2-Hydroxyethanesulfonate; 5-L-Glutamyl-taurine; Aminoacetaldehyde; Sulfoacetate; Sulfoacetyl-CoA

Modules complete in this genome
Phosphate acetyltransferase-acetate kinase pathway, acetyl-CoA => acetate (M00579)

Related pathways
Cysteine and methionine metabolism; Cyanoamino acid metabolism; Glutathione metabolism; Pyruvate metabolism; Sulfur metabolism
